D-Alanine metabolism in Agathobaculum butyriciproducens
Subsystem of 1628085.168 (emmamglass/ProbioticsAndWomensHealth), a genome-scale metabolic model of Agathobaculum butyriciproducens. It holds 3 reactions and 4 genes.
The model file names no subsystems; reactions are grouped by the subsystem or pathway that their identifiers have in BiGG, VMH, KEGG or MetaCyc, so a group may be only a fragment of its pathway.
Identifiers like rrs:RoseRS_2559 are KEGG genes, often of other species, which seem to stand in for this genome's matching genes.

reaction | equation | compartment | EC | gene rule | PMID
rxn38030_c: ALAR | L-Alanine ⇌ D-Alanine | cytosol | 5.1.1.1 | rrs:RoseRS_2559 or clb:Clo1100_3695 | -
rxn38070_c: ALAALAr | 2 D-Alanine + ATP → Ala-Ala + ADP + Phosphate + H+ | cytosol | 6.3.2.4 | mdv:C5Q96_07375 | -
rxn27774_c: D-Alanine Aminotransferase | 2-Oxoglutarate + D-Alanine ⇌ Pyruvate + D-Glutamate | cytosol | 2.6.1.21 | ctyk:CTK_C03180 | -

Genes: mdv:C5Q96_07375, rrs:RoseRS_2559, clb:Clo1100_3695, ctyk:CTK_C03180